Tryptophan metabolism in an organism or community that the file does not name
Subsystem of modelseed (mishakula-group/BioEMMA_article), a genome-scale metabolic model of an organism or community that the file does not name. It holds 3 reactions and 2 genes.
The model file names no subsystems; reactions are grouped by the subsystem or pathway that their identifiers have in BiGG, VMH, KEGG or MetaCyc, so a group may be only a fragment of its pathway.

1. L-tryptophan indole-lyase (deaminating; pyruvate-forming), EC 4.1.99.1
   H2O + L-Tryptophan -> NH3 + Pyruvate + indol  (cytosol)
   Genes: BJKHBEAE_02067

2. Indole-3-acetamide amidohydrolase, EC 3.5.1.4
   H2O + Indole-3-acetamide -> NH3 + Indoleacetate  (cytosol)
   Genes: BJKHBEAE_03795

3. rxn02989
   2-Amino-3-carboxymuconate semialdehyde -> H2O + Quinolinate  (cytosol)

Genes: BJKHBEAE_02067, BJKHBEAE_03795